A KEGG organism pathway
Organism: Secondary endosymbiont of Heteropsylla cubana (Prokaryotes > Bacteria > Enterobacteria > unclassified aphid symbionts)
The steps and any description are KEGG's general ones. This genome's genes are matched to them by orthology.

## Reaction sequence 1
(1) GTP => Formamidopyrimidine nucleoside triphosphate. GTP + H2O <=> Formamidopyrimidine nucleoside triphosphate (R00428, EC 3.5.4.16). Catalysed by GTP cyclohydrolase IA: A35E_00485.
(2) Formamidopyrimidine nucleoside triphosphate => 2,5-Diaminopyrimidine nucleoside triphosphate. Formamidopyrimidine nucleoside triphosphate + H2O <=> 2,5-Diaminopyrimidine nucleoside triphosphate + Formate (R05046, EC 3.5.4.16). Catalysed by GTP cyclohydrolase IA: A35E_00485.
(3) 2,5-Diaminopyrimidine nucleoside triphosphate <=> 2,5-Diamino-6-(5'-triphosphoryl-3',4'-trihydroxy-2'-oxopentyl)-amino-4-oxopyrimidine (R05048, EC 3.5.4.16). Catalysed by GTP cyclohydrolase IA: A35E_00485.
(4) 2,5-Diamino-6-(5'-triphosphoryl-3',4'-trihydroxy-2'-oxopentyl)-amino-4-oxopyrimidine => 7,8-Dihydroneopterin 3'-triphosphate. 7,8-Dihydroneopterin 3'-triphosphate + H2O <=> 2,5-Diamino-6-(5'-triphosphoryl-3',4'-trihydroxy-2'-oxopentyl)-amino-4-oxopyrimidine (R04639, EC 3.5.4.16). Catalysed by GTP cyclohydrolase IA: A35E_00485.
(5) 7,8-Dihydroneopterin 3'-triphosphate => 6-Carboxy-5,6,7,8-tetrahydropterin. 7,8-Dihydroneopterin 3'-triphosphate + H2O <=> 6-Carboxy-5,6,7,8-tetrahydropterin + Acetaldehyde + Triphosphate (R09959, EC 4.1.2.50). Catalysed by 6-pyruvoyltetrahydropterin/6-carboxytetrahydropterin synthase: A35E_00417.
(6) 6-Carboxy-5,6,7,8-tetrahydropterin => 7-Carboxy-7-carbaguanine. 6-Carboxy-5,6,7,8-tetrahydropterin <=> 7-Carboxy-7-carbaguanine + Ammonia (R10002, EC 4.3.99.3). Catalysed by 7-carboxy-7-deazaguanine synthase: A35E_00416.
(7) 7-Carboxy-7-carbaguanine => 7-Cyano-7-carbaguanine. 2 ATP + Ammonia + 7-Carboxy-7-carbaguanine <=> 2 AMP + 2 Diphosphate + 7-Cyano-7-carbaguanine (R09978, EC 6.3.4.20). Catalysed by 7-cyano-7-deazaguanine synthase: A35E_00334.
(8) 7-Cyano-7-carbaguanine => 7-Aminomethyl-7-carbaguanine. 7-Aminomethyl-7-carbaguanine + 2 NADP+ <=> 7-Cyano-7-carbaguanine + 2 NADPH + 2 H+ (R07605, EC 1.7.1.13). Catalysed by 7-cyano-7-deazaguanine reductase: A35E_00413.

## Reaction sequence 2 (genes listed for only part of it)
(1) GTP => Formamidopyrimidine nucleoside triphosphate. Reaction R00428 (A35E_00485), as in step 1 of reaction sequence 1.
(2) Formamidopyrimidine nucleoside triphosphate => 2,5-Diaminopyrimidine nucleoside triphosphate. Reaction R05046 (A35E_00485), as in step 2 of reaction sequence 1.
(3) 2,5-Diaminopyrimidine nucleoside triphosphate => 2,5-Diamino-6-(5'-triphosphoryl-3',4'-trihydroxy-2'-oxopentyl)-amino-4-oxopyrimidine. Reaction R05048 (A35E_00485), as in step 3 of reaction sequence 1.
(4) 2,5-Diamino-6-(5'-triphosphoryl-3',4'-trihydroxy-2'-oxopentyl)-amino-4-oxopyrimidine => 7,8-Dihydroneopterin 3'-triphosphate. Reaction R04639 (A35E_00485), as in step 4 of reaction sequence 1.
(5) 7,8-Dihydroneopterin 3'-triphosphate => Dihydroneopterin phosphate. Reaction R04638. No gene is listed for this step.
(6) Dihydroneopterin phosphate => 7,8-Dihydroneopterin. Reaction R04621. No gene is listed for this step.
(7) 7,8-Dihydroneopterin => 6-(Hydroxymethyl)-7,8-dihydropterin. 7,8-Dihydroneopterin <=> Glycolaldehyde + 6-(Hydroxymethyl)-7,8-dihydropterin (R03504, EC 4.1.2.25). Catalysed by 7,8-dihydroneopterin aldolase/epimerase/oxygenase: A35E_00314.
(8) 6-(Hydroxymethyl)-7,8-dihydropterin => 6-Hydroxymethyl-7,8-dihydropterin diphosphate. ATP + 6-(Hydroxymethyl)-7,8-dihydropterin <=> AMP + 6-Hydroxymethyl-7,8-dihydropterin diphosphate (R03503, EC 2.7.6.3). Catalysed by 2-amino-4-hydroxy-6-hydroxymethyldihydropteridine diphosphokinase: A35E_00006.
(9) From the product of step 7: 6-(Hydroxymethyl)-7,8-dihydropterin => Dihydropteroate. 6-(Hydroxymethyl)-7,8-dihydropterin + 4-Aminobenzoate <=> Dihydropteroate + H2O (R03066, EC 2.5.1.15). Catalysed by dihydropteroate synthase: A35E_00589.
(10) From the product of step 8: 6-Hydroxymethyl-7,8-dihydropterin diphosphate => Dihydropteroate. 6-Hydroxymethyl-7,8-dihydropterin diphosphate + 4-Aminobenzoate <=> Diphosphate + Dihydropteroate (R03067, EC 2.5.1.15). Catalysed by dihydropteroate synthase: A35E_00589.
(11) Dihydropteroate => Dihydrofolate. ATP + Dihydropteroate + L-Glutamate <=> ADP + Orthophosphate + Dihydrofolate (R02237, EC 6.3.2.12, 6.3.2.17). Catalysed by dihydrofolate synthase / folylpolyglutamate synthase: A35E_00170.
(12) Dihydrofolate <=> Tetrahydrofolate. Tetrahydrofolate + NAD+ <=> Dihydrofolate + NADH + H+ (R00936, EC 1.5.1.3). Catalysed by dihydrofolate reductase: A35E_00243. Alternatively: Tetrahydrofolate + NADP+ <=> Dihydrofolate + NADPH + H+ (R00939, EC 1.5.1.3). Catalysed by dihydrofolate reductase: A35E_00243.

## Further reactions
GTP => 2,5-Diamino-6-(5-phospho-D-ribosylamino)pyrimidin-4(3H)-one. GTP + 4 H2O <=> Formate + 2,5-Diamino-6-(5-phospho-D-ribosylamino)pyrimidin-4(3H)-one + 2 Orthophosphate (R00425, EC 3.5.4.25). Catalysed by GTP cyclohydrolase II: A35E_00249.
7,8-Dihydroneopterin 3'-triphosphate => 6-Pyruvoyltetrahydropterin. 7,8-Dihydroneopterin 3'-triphosphate <=> 6-Pyruvoyltetrahydropterin + Triphosphate (R04286, EC 4.2.3.12). Catalysed by 6-pyruvoyltetrahydropterin/6-carboxytetrahydropterin synthase: A35E_00417.
7,8-Dihydroneopterin => 7,8-Dihydroxanthopterin. 7,8-Dihydroneopterin + Oxygen <=> 7,8-Dihydroxanthopterin + Formate + Glycolaldehyde (R11037, EC 1.13.11.81). Catalysed by 7,8-dihydroneopterin aldolase/epimerase/oxygenase: A35E_00314.
7,8-Dihydroneopterin <=> 7,8-Dihydromonapterin (R11073, EC 5.1.99.8). Catalysed by 7,8-dihydroneopterin aldolase/epimerase/oxygenase: A35E_00314.
Dihydrofolate <=> Folate. Dihydrofolate + NAD+ <=> Folate + NADH + H+ (R02235, EC 1.5.1.3). Catalysed by dihydrofolate reductase: A35E_00243.
Folate => Tetrahydrofolate. Tetrahydrofolate + 2 NAD+ <=> Folate + 2 NADH + 2 H+ (R00937, EC 1.5.1.3). Catalysed by dihydrofolate reductase: A35E_00243.
Tetrahydrofolate <=> THF-L-glutamate. ATP + Tetrahydrofolate + L-Glutamate <=> ADP + Orthophosphate + THF-L-glutamate (R00942, EC 6.3.2.17). Catalysed by dihydrofolate synthase / folylpolyglutamate synthase: A35E_00170.
Folate => Tetrahydrofolate. Tetrahydrofolate + 2 NADP+ <=> Folate + 2 NADPH + 2 H+ (R00940, EC 1.5.1.3). Catalysed by dihydrofolate reductase: A35E_00243.
Dihydrofolate <=> Folate. Dihydrofolate + NADP+ <=> Folate + NADPH + H+ (R02236, EC 1.5.1.3). Catalysed by dihydrofolate reductase: A35E_00243.
7,8-Dihydrobiopterin => Tetrahydrobiopterin. Tetrahydrobiopterin + NADP+ <=> 7,8-Dihydrobiopterin + NADPH + H+ (R11765, EC 1.5.1.3). Catalysed by dihydrofolate reductase: A35E_00243.
THF-polyglutamate <=> THF-polyglutamate. ATP + THF-polyglutamate(n) + L-Glutamate <=> ADP + Orthophosphate + THF-polyglutamate(n+1) (R04241, EC 6.3.2.17). Catalysed by dihydrofolate synthase / folylpolyglutamate synthase: A35E_00170.

## Compounds on the reference map, across all species
GTP; Tetrahydrofolate; 5-Phospho-alpha-D-ribose 1-diphosphate; 4-Hydroxybenzoate; Chorismate; Glycolaldehyde; Dihydrobiopterin; Tetrahydrobiopterin; Dihydrofolate; Folate; 4-Aminobenzoate; Sepiapterin; Dihydropteroate; 5,6,7,8-Tetrahydromethanopterin; 6-(Hydroxymethyl)-7,8-dihydropterin; 2,5-Diamino-6-(5-phospho-D-ribosylamino)pyrimidin-4(3H)-one; Pyrimidodiazepine; 7,8-Dihydrobiopterin; THF-polyglutamate; 6-Pyruvoyltetrahydropterin; 6-Lactoyl-5,6,7,8-tetrahydropterin; 6-Hydroxymethyl-7,8-dihydropterin diphosphate; 7,8-Dihydroneopterin; 7,8-Dihydroneopterin 3'-triphosphate; Formamidopyrimidine nucleoside triphosphate; 2,5-Diaminopyrimidine nucleoside triphosphate; Molybdopterin; Dihydroneopterin phosphate; Neopterin; 7,8-Dihydromethanopterin; 2,5-Diamino-6-(5'-triphosphoryl-3',4'-trihydroxy-2'-oxopentyl)-amino-4-oxopyrimidine; Biopterin; THF-L-glutamate; 4-Amino-4-deoxychorismate; 4a-Hydroxytetrahydrobiopterin; 7-Cyano-7-carbaguanine; 7-Aminomethyl-7-carbaguanine; Molybdoenzyme molybdenum cofactor; Precursor Z; Tetrahydrosarcinapterin; Adenylated molybdopterin; Guanylyl molybdenum cofactor; 6-Carboxy-5,6,7,8-tetrahydropterin; 7-Carboxy-7-carbaguanine; L-threo-Tetrahydrobiopterin; 4-(beta-D-Ribofuranosyl)aniline 5'-phosphate; N-[(7,8-Dihydropterin-6-yl)methyl]-4-(beta-D-ribofuranosyl)aniline 5'-phosphate; 7,8-Dihydroneopterin 2'-phosphate; 7,8-Dihydroneopterin 2',3'-cyclic phosphate; 5,6,7,8-Tetrahydromonapterin; 7,8-Dihydromonapterin; 7,8-Dihydroxanthopterin; 7,8-Dihydromonapterin 3'-triphosphate; 4-(beta-D-Ribofuranosyl)phenol 5'-phosphate; (8S)-3',8-Cyclo-7,8-dihydroguanosine 5'-triphosphate; Cytidylyl molybdenum cofactor; Thio-molybdenum cofactor; 6-(1'-Hydroxy-2'-oxopropyl)-tetrahydropterin

Name of this pathway: Folate biosynthesis - Secondary endosymbiont of Heteropsylla cubana
KEGG pathway sehc00790
Class: Metabolism > Metabolism of cofactors and vitamins

## Modules complete in this genome
PreQ1 biosynthesis, GTP => 7-Aminomethyl-7-deazaguanine (M00988)

## Related pathways
Purine metabolism; Phenylalanine, tyrosine and tryptophan biosynthesis; One carbon pool by folate; Methane metabolism
